One subsystem of 1034347.3 (emmamglass/ProbioticsAndWomensHealth), a genome-scale metabolic model of Robertmurraya massiliosenegalensis JC6: 32 reactions and 61 genes.
The model file names no subsystems; reactions are grouped by the subsystem or pathway that their identifiers have in BiGG, VMH, KEGG or MetaCyc, so a group may be only a fragment of its pathway.
Gene identifiers with a prefix, such as bko:CKF48_17425, appear to be sequence matches in KEGG and can belong to other species.

1. L-Cystine L-Cysteine-Lyase (Deaminating), EC 4.4.1.1, 4.4.1.8
   L-Cystine + H2O <=> Thiocysteine + NH3 + Pyruvate  (cytosol)
   Genes: bko:CKF48_17425 or baci:B1NLA3E_12930 or fno:Fnod_0217 or bacq:DOE78_20805

2. 3-Mercaptopyruvate:cyanide sulfurtransferase, EC 2.8.1.2
   Sulfite + Mercaptopyruvate <=> Pyruvate + H2S2O3  (cytosol)
   Genes: nph:NP_2670A or pig:EGT29_04675 or bon:A361_19055

3. Homoserine O-Succinyltransferase, EC 2.3.1.46
   L-Homoserine + Succinyl-CoA => O-Succinyl-L-homoserine + CoA  (cytosol)
   Genes: ssyi:EKG83_28255 or bacq:DOE78_15610 or mev:Metev_1354

4. METBALT-RXN, EC 2.5.1.48, 4.3.1.-
   H2O + O-Succinyl-L-homoserine => NH3 + Succinate + H+ + 2-Oxobutyrate  (cytosol)
   Genes: baci:B1NLA3E_12925 or bha:BH0542

5. O-Succinylhomoserine (Thiol)-Lyase, EC 2.5.1.48, 4.2.99.9
   L-Cysteine + O-Succinyl-L-homoserine => Succinate + H+ + (2R)-2-azaniumyl-4-{[(2R)-2-azaniumyl-2-carboxylatoethyl]sulfanyl}butanoate  (cytosol)
   Genes: baci:B1NLA3E_12925 or bha:BH0542

6. Beta-cystathionase, EC 4.4.1.8
   (2R)-2-azaniumyl-4-{[(2R)-2-azaniumyl-2-carboxylatoethyl]sulfanyl}butanoate + H2O => NH3 + Pyruvate + Homocysteine  (cytosol)
   Genes: baci:B1NLA3E_12930 or fno:Fnod_0217 or bacq:DOE78_20805

7. 5-Methyltetrahydropteroyltriglutamate---Homocysteine S-Methyltransferase, EC 2.1.1.14
   Homocysteine + 5-Methyltetrahydropteroyltri-L-glutamate => L-Methionine + Tetrahydropteroyltri-L-glutamate  (cytosol)
   Genes: bpdz:BBN53_01060 or oca:OCAR_7462 or nmk:CHR53_22025

8. 2-keto-4-methylthiobutyrate transamination, EC 2.6.1.5, 2.6.1.57
   4-methylthio 2-oxobutyrate + L-Glutamate <=> 2-Oxoglutarate + L-Methionine  (cytosol)
   Genes: prd:F7984_03870 or mdv:C5Q96_00430

9. L-Cysteate:2-oxoglutarate aminotransferase, EC 2.6.1.1
   L-Cysteate + 2-Oxoglutarate <=> 3-Sulfopyruvate + L-Glutamate  (cytosol)
   Genes: bon:A361_19285 or adg:Adeg_1380 or phar:NCTC13077_00461 or tphg:FUT81_09625

10. 3-Sulfino-L-Alanine:2-Oxoglutarate Aminotransferase, EC 2.6.1.1
   3-Sulfinoalanine + 2-Oxoglutarate <=> 3-Sulfinopyruvate + L-Glutamate  (cytosol)
   Genes: bon:A361_19285 or adg:Adeg_1380 or phar:NCTC13077_00461 or tphg:FUT81_09625

11. CGT, EC 2.6.1.1, 2.6.1.3
   Mercaptopyruvate + L-Glutamate <=> 2-Oxoglutarate + L-Cysteine  (cytosol)
   Genes: bon:A361_19285 or adg:Adeg_1380 or phar:NCTC13077_00461 or tphg:FUT81_09625

12. L-Cysteine Hydrogen-Sulfide-Lyase (Deaminating; Pyruvate-Forming), EC 4.1.99.1, 4.4.1.1, 4.4.1.28
   H2O + L-Cysteine => NH3 + Pyruvate + H+ + H2S  (cytosol)
   Genes: bko:CKF48_17425 or baci:B1NLA3E_12930 or fno:Fnod_0217 or bacq:DOE78_20805

13. O-Acetyl-L-Homoserine:Hydrogen Sulfide S-(3-Amino-3-Carboxypropyl)Transferase, EC 2.5.1.49, 4.2.99.10
   H2S + O-Acetyl-L-homoserine => Acetate + Homocysteine  (cytosol)
   Genes: bko:CKF48_03020 or bacq:DOE78_21165

14. 5-Methyltetrahydrofolate:L-homocysteine S-methyltransferase, EC 2.1.1.13
   5-Methyltetrahydrofolate + Homocysteine <=> Tetrahydrofolate + L-Methionine  (cytosol)
   Genes: bmet:BMMGA3_08615 or daa:AKL17_2636

15. L-methionine:oxidized-thioredoxin S-oxidoreductase, EC 1.8.4.13, 1.8.4.14
   H2O + L-Methionine + trdox <=> L-Methionine S-oxide + trdrd  (cytosol)
   Genes: bon:A361_22415

16. Methionine Adenosyltransferase, EC 2.5.1.6
   H2O + ATP + L-Methionine => Phosphate + PPi + S-Adenosyl-L-methionine + H+  (cytosol)
   Genes: bif:N288_20220 or clt:CM240_0664

17. DNA (cytosine-5-)-methyltransferase, EC 2.1.1.37
   DNA cytosine + S-Adenosyl-L-methionine <=> DNA 5-methylcytosine + S-Adenosyl-homocysteine + H+  (cytosol)
   Genes: bbd:Belba_2124 or blau:DQQ01_14690 or sgq:SGLAD_v1c04160 or chm:B842_05150 or kan:IMCC3317_00230 or ank:AnaeK_3948 or echg:FY206_05140 or clt:CM240_0666 or bca:BCE_0393

18. S-Adenosyl-L-homocysteine homocysteinylribohydrolase, EC 3.2.2.9
   H2O + S-Adenosyl-homocysteine <=> S-Ribosylhomocysteine + Adenine  (cytosol)
   Genes: bacq:DOE78_17635

19. S-Methyl-5'-Thioadenosine:Phosphate S-Methyl-5-Thio-Alpha-D-Ribosyl-Transferase, EC 2.4.2.28
   methylthioribose-1-phosphate + Adenine => 5-Methylthioadenosine + Phosphate  (cytosol)
   Genes: tmr:Tmar_1098 or thef:E1B22_09150

20. 5'-methylthioadenosine nucleosidase, EC 3.2.2.16, 3.2.2.9
   H2O + 5-Methylthioadenosine <=> 5-Methylthio-D-ribose + Adenine  (cytosol)
   Genes: bacq:DOE78_17635

21. Putrescine Aminopropyltransferase, EC 2.5.1.16
   S-Adenosylmethioninamine + Putrescine <=> H+ + 5-Methylthioadenosine + Spermidine  (cytosol)
   Genes: apak:AP3564_04180 or bon:A361_26215

22. S-Adenosylmethioninamine:Spermidine 3-Aminopropyltransferase, EC 2.5.1.16, 2.5.1.22
   Spermine + H+ + 5-Methylthioadenosine <=> Spermidine + S-Adenosylmethioninamine  (cytosol)
   Genes: apak:AP3564_04180 or bon:A361_26215

23. S-(5-deoxy-D-ribos-5-yl)-L-homocysteine homocysteine-lyase[(4S)-4,5-dihydroxypentan-2,3-dione-forming], EC 4.4.1.21
   S-Ribosylhomocysteine => N-(3-Oxododecanoyl)homoserine lactone + Homocysteine  (cytosol)
   Genes: bacq:DOE78_19545

24. Adenosylmethionine Decarboxylase, EC 4.1.1.50
   S-Adenosyl-L-methionine + H+ => CO2 + S-Adenosylmethioninamine  (cytosol)
   Genes: bmyc:DJ92_5167 or bacq:DOE78_18390

25. L-Methionine methanethiol-lyase (deaminating), EC 4.4.1.11
   H2O + L-Methionine => MTTL + NH3 + 2-Oxobutyrate  (cytosol)
   Genes: ppun:PP4_08180 or cbi:CLJ_B0032 or psab:PSAB_05075

26. Cysteine Synthase, EC 2.5.1.47, 2.5.1.65
   H2S + O-Acetyl-L-serine => Acetate + L-Cysteine  (cytosol)
   Genes: bon:A361_00445 or cle:Clole_4171 or bacq:DOE78_19335 or toc:Toce_0711

27. O-Acetyl-L-Homoserine Succinate-Lyase (Adding Cysteine), EC 2.5.1.48
   L-Cysteine + O-Acetyl-L-homoserine => Acetate + H+ + Cystathionine  (cytosol)
   Genes: baci:B1NLA3E_12925 or bha:BH0542

28. (R)-2-hydroxyacid:NAD+ oxidoreductase, EC 1.1.1.272, 1.1.1.337
   (2R)-3-Sulfolactate + NAD <=> NADH + H+ + 3-Sulfopyruvate  (cytosol)
   Genes: sfh:SFHH103_06683 or bcoh:BC6307_16810 or bif:N288_19595

29. Acetyl-CoA:L-homoserine O-acetyltransferase, EC 2.3.1.31
   Acetyl-CoA + L-Homoserine => O-Acetyl-L-homoserine + CoA  (cytosol)
   Genes: ssyi:EKG83_28255 or bacq:DOE78_15610 or mev:Metev_1354

30. L-Serine hydro-lyase (deaminating), EC 4.3.1.17
   L-Serine <=> Dehydroalanine + H2O  (cytosol)
   Genes: meku:HUW50_17325 or bon:A361_11970 or bsj:UP17_21435 or prd:F7984_05265

31. 3-Mercaptolactate:NAD+ oxidoreductase, EC 1.1.1.27
   3-Mercaptolactate + NAD <=> NADH + H+ + Mercaptopyruvate  (cytosol)
   Genes: bacq:DOE78_17150

32. Serine Acetyltransferase, EC 2.3.1.30
   Acetyl-CoA + L-Serine <=> CoA + O-Acetyl-L-serine  (cytosol)
   Genes: pasa:BAOM_0114

Genes: bpdz:BBN53_01060, oca:OCAR_7462, nmk:CHR53_22025, prd:F7984_03870, mdv:C5Q96_00430, bbd:Belba_2124, blau:DQQ01_14690, sgq:SGLAD_v1c04160, chm:B842_05150, kan:IMCC3317_00230, ank:AnaeK_3948, echg:FY206_05140, clt:CM240_0666, bca:BCE_0393, bko:CKF48_17425, baci:B1NLA3E_12930, fno:Fnod_0217, bacq:DOE78_20805, bon:A361_19285, adg:Adeg_1380, phar:NCTC13077_00461, tphg:FUT81_09625, bmet:BMMGA3_08615, daa:AKL17_2636, ssyi:EKG83_28255, bacq:DOE78_15610, mev:Metev_1354, bko:CKF48_03020, bacq:DOE78_21165, tmr:Tmar_1098, thef:E1B22_09150, meku:HUW50_17325, bon:A361_11970, bsj:UP17_21435, prd:F7984_05265, bacq:DOE78_17635, baci:B1NLA3E_12925, bha:BH0542, nph:NP_2670A, pig:EGT29_04675, bon:A361_19055, sfh:SFHH103_06683, bcoh:BC6307_16810, bif:N288_19595, bon:A361_22415, bacq:DOE78_17150, bif:N288_20220, clt:CM240_0664, bon:A361_00445, cle:Clole_4171, bacq:DOE78_19335, toc:Toce_0711, apak:AP3564_04180, bon:A361_26215, ppun:PP4_08180, cbi:CLJ_B0032, psab:PSAB_05075, pasa:BAOM_0114, bacq:DOE78_19545, bmyc:DJ92_5167, bacq:DOE78_18390

Subsystem: Cysteine and methionine metabolism